Tyrosine metabolism - Sporosarcina sp. PTS2304
KEGG pathway spos00350
Organism: Sporosarcina sp. PTS2304 (Prokaryotes > Bacteria > Bacilli > Sporosarcina)
Genes are placed on KEGG's reference pathway by orthology. The organism may not use every step.
Only part of this genome's gene assignments is listed here.
Class: Metabolism > Amino acid metabolism

Reactions
L-Tyrosine <=> 3-(4-Hydroxyphenyl)pyruvate. L-Tyrosine + 2-Oxoglutarate <=> 3-(4-Hydroxyphenyl)pyruvate + L-Glutamate (R00734, EC 2.6.1.1, 2.6.1.9). Catalysed by aspartate aminotransferase: DV702_03590; histidinol-phosphate aminotransferase: DV702_03480, DV702_07290.
3,4-Dihydroxyphenylethyleneglycol <=> 3,4-Dihydroxymandelaldehyde. 3,4-Dihydroxyphenylethyleneglycol + NAD+ <=> 3,4-Dihydroxymandelaldehyde + NADH + H+ (R04880, EC 1.1.1.1). Catalysed by S-(hydroxymethyl)glutathione dehydrogenase / alcohol dehydrogenase: DV702_13485; alcohol dehydrogenase, propanol-preferring: DV702_04815.
